SRR9220554.asm1 (Gibbons-Lab/2021_microbiome_course_data): Aromatic Compound degradation
Organism: an organism or community that the file does not name
4 reactions and 3 genes.
The model file names no subsystems; reactions are grouped by the subsystem or pathway that their identifiers have in BiGG, VMH, KEGG or MetaCyc, so a group may be only a fragment of its pathway.

- Benzyl alcohol + NAD+ <=> Benzaldehyde + H+ + NADH in the cytosol. Benzyl alcohol dehydrogenase (EC 1.1.1.1, 1.1.1.21, 1.1.1.90), encoded by k141_23_340. KEGG R01487, R01763; MetaNetX MNXR96362.
- (Hydroxymethylphenyl)succinyl-CoA + NAD+ <=> H+ + NADH + O-Succinylbenzoyl-CoA in the cytosol. 2-[hydroxy(phenyl)methyl]-succinyl-CoA dehydrogenase, encoded by k141_14_206 and k141_22_154. MetaNetX MNXR100668.
- CoA + 4 H+ + O-Succinylbenzoyl-CoA <=> Benzoyl-CoA + Succinyl-CoA in the cytosol. Benzoylsuccinyl-CoA thiolase, no gene assigned. MetaNetX MNXR96324.
- Benzoate + 4 H+ + Succinyl-CoA <=> Benzoyl-CoA + Succinate in the cytosol. Succinyl:benzoate CoA transferase, no gene assigned. MetaNetX MNXR104614.

Genes: k141_23_340, k141_14_206, k141_22_154